Cardiolipin Biosynthesis CL(20:4(5Z,8Z,11Z,14Z)/18:2(9Z,12Z)/18:2(9Z,12Z)/18:4(6Z,9Z,12Z,15Z)) (SMP0242933)

Organism: Homo sapiens
Category: Metabolite Pathway / Metabolic

Description
Cardiolipin (CL) is an important component of the inner mitochondrial membrane where it constitutes about 20% of the total lipid composition. It is essential for the optimal function of numerous enzymes that are involved in mitochondrial energy metabolism (Wikipedia). Cardiolipin biosynthesis occurs mainly in the mitochondria, but there also exists an alternative synthesis route for CDP-diacylglycerol that takes place in the endoplasmic reticulum. This second route may supplement this pathway. All membrane-localized enzymes are coloured dark green in the image. First, dihydroxyacetone phosphate (or glycerone phosphate) from glycolysis is used by the cytosolic enzyme glycerol-3-phosphate dehydrogenase [NAD(+)] to synthesize sn-glycerol 3-phosphate. Second, the mitochondrial outer membrane enzyme glycerol-3-phosphate acyltransferase esterifies an acyl-group to the sn-1 position of sn-glycerol 3-phosphate to form 1-acyl-sn-glycerol 3-phosphate (lysophosphatidic acid or LPA). Third, the enzyme 1-acyl-sn-glycerol-3-phosphate acyltransferase converts LPA into phosphatidic acid (PA or 1,2-diacyl-sn-glycerol 3-phosphate) by esterifying an acyl-group to the sn-2 position of the glycerol backbone. PA is then transferred to the inner mitochondrial membrane to continue cardiolipin synthesis. Fourth, magnesium-dependent phosphatidate cytidylyltransferase catalyzes the conversion of PA into CDP-diacylglycerol. Fifth, CDP-diacylglycerol--glycerol-3-phosphate 3-phosphatidyltransferase synthesizes phosphatidylglycerophosphate (PGP). Sixth, phosphatidylglycerophosphatase and protein-tyrosine phosphatase dephosphorylates PGP to form phosphatidylglycerol (PG). Last, cardiolipin synthase catalyzes the synthesis of cardiolipin by transferring a phosphatidyl group from a second CDP-diacylglycerol to PG. It requires a divalent metal cation cofactor.

Reactions among these elements
1. Dihydroxyacetone phosphate + NADH => Glycerol 3-phosphate + NAD; catalyst: Glycerol-3-phosphate dehydrogenase [NAD(+)], cytoplasmic (GPD1)
2. Arachidonyl-CoA + Glycerol 3-phosphate => Coenzyme A + LysoPA(20:4(5Z,8Z,11Z,14Z)/0:0); catalyst: Glycerol-3-phosphate acyltransferase (GPAM)
3. LysoPA(20:4(5Z,8Z,11Z,14Z)/0:0) + Linoleoyl-CoA => PA(20:4(5Z,8Z,11Z,14Z)/18:2(9Z,12Z)) + Coenzyme A; catalyst: 1-Acyl-sn-glycerol-3-phosphate acyltransferase epsilon (AGPAT5)
4. Cytidine triphosphate + PA(20:4(5Z,8Z,11Z,14Z)/18:2(9Z,12Z)) => Pyrophosphate + CDP-DG(20:4(5Z,8Z,11Z,14Z)/18:2(9Z,12Z)); catalyst: Phosphatidate cytidylyltransferase 2 (CDS2)
5. CDP-DG(20:4(5Z,8Z,11Z,14Z)/18:2(9Z,12Z)) + Glycerol 3-phosphate => PGP(20:4(5Z,8Z,11Z,14Z)/18:2(9Z,12Z)) + Cytidine monophosphate; catalyst: CDP-diacylglycerol--glycerol-3-phosphate 3-phosphatidyltransferase, mitochondrial (PGS1)

Proteins
Glycerol-3-phosphate dehydrogenase [NAD(+)], cytoplasmic (GPD1, P21695); 1-Acyl-sn-glycerol-3-phosphate acyltransferase epsilon (AGPAT5, Q9NUQ2); Phosphatidate cytidylyltransferase 2 (CDS2, O95674); CDP-diacylglycerol--glycerol-3-phosphate 3-phosphatidyltransferase, mitochondrial (PGS1, Q32NB8); Phosphatidylglycerophosphatase and protein-tyrosine phosphatase 1 (PTPMT1, Q8WUK0); Cardiolipin synthase (CRLS1, Q9UJA2); Glycerol-3-phosphate acyltransferase

Genes in the diagram
GPAM

Metabolites
Arachidonyl-CoA; CDP-DG(20:4(5Z,8Z,11Z,14Z)/18:2(9Z,12Z)); Coenzyme A; Cytidine monophosphate; Cytidine triphosphate; Dihydroxyacetone phosphate; Glycerol 3-phosphate; Hydrogen Ion; Linoleoyl-CoA; LysoPA(20:4(5Z,8Z,11Z,14Z)/0:0); NAD; NADH; PA(20:4(5Z,8Z,11Z,14Z)/18:2(9Z,12Z)); PG(16:0/16:0); PGP(20:4(5Z,8Z,11Z,14Z)/18:2(9Z,12Z)); Phosphate; Pyrophosphate; Water

References
PMID 16678169, PMID 21173190, PMID 22409430, PMID 18238778, PMID 16460752, PMID 24549054, PMID 7772607, PMID 14702039, PMID 17974005